One subsystem of AGORA2 Bacillus cereus 03BB108, a genome-scale metabolic model of Bacillus cereus 03BB108, version 2.01: 14 reactions and 31 genes.

reaction | equation | compartment | EC | gene rule | PMID
1-pyrroline-5-carboxylate dehydrogenase | 1-Pyrroline-5-carboxylate + 2 Water + Nicotinamide adenine dinucleotide -> L-glutamate + proton + Nicotinamide adenine dinucleotide - reduced | cytosol | 1.5.1.12 | AK40_RS26420 | -
ATP:L-glutamate 1-phosphotransferase | ATP + L-glutamate + proton <-> ADP + L-Glutamyl 1-phosphate | cytosol | - | AK40_RS22720 or WP_001036338.1 | -
Glutamine Synthetase | ATP + L-glutamate + Ammonium -> ADP + L-glutamine + proton + hydrogenphosphate | cytosol | 6.3.1.2 | AK40_RS15280 | -
L-Glutamine:D-glutamyl-peptide 5-glutamyltransferase | D-Glutamyl-peptide + L-glutamine <-> 5-L-Glutamyl-D-glutamyl-peptide + Ammonium | cytosol | - | WP_000635324.1 or AK40_RS16605 | -
glutaminase | L-glutamine + Water -> L-glutamate + Ammonium | cytosol | 1.4.1.13, 1.4.7.1, 3.5.1.2, 3.5.1.38, 4.3.3.6, 6.3.4.2, 6.3.5.2, 6.3.5.4, 6.3.5.5 | AK40_RS12415 or AK40_RS27090 or WP_000568754.1 | -
Glutamate Decarboxylase | L-glutamate + proton -> 4-Aminobutanoate + Carbon dioxide | cytosol | 4.1.1.15 | AK40_RS16600 or WP_001075278.1 or WP_000084880.1 | -
4-aminobutyrate transaminase | 4-Aminobutanoate + 2-Oxoglutarate -> L-glutamate + Succinic semialdehyde | cytosol | 2.6.1.19 | AK40_RS18975 or AK40_RS26500 | -
glutamate dehydrogenase (NAD) | L-glutamate + Water + Nicotinamide adenine dinucleotide -> 2-Oxoglutarate + proton + Nicotinamide adenine dinucleotide - reduced + Ammonium | cytosol | 1.4.1.4 | AK40_RS04610 | -
D-alanine transaminase | 2-Oxoglutarate + D-alanine <-> D-Glutamate + Pyruvate | cytosol | 2.6.1.21 | (AK40_RS08160 or AK40_RS23225) or (WP_000312969.1 or WP_000648372.1) | -
D-Glutamate hydro-lyase (cyclizing) | D-Glutamate <-> 5-Oxo-D-proline + Water | cytosol | - | AK40_RS19010 or WP_000621721.1 | -
D-Glutamate(D-aspartate):oxygen oxidoreductase (deaminating) | D-Glutamate + Water + O2 -> 2-Oxoglutarate + Hydrogen peroxide + Ammonium | cytosol | - | WP_001215271.1 | -
L-Glutamate:NADP+ oxidoreductase (transaminating) | 2 L-glutamate + Nicotinamide adenine dinucleotide phosphate <-> 2-Oxoglutarate + L-glutamine + proton + Nicotinamide adenine dinucleotide phosphate - reduced | cytosol | 1.4.1.13 | unknown gene and (AK40_RS30960 or AK40_RS27240) | -
glutamate racemase | D-Glutamate <-> L-glutamate | cytosol | 5.1.1.3 | (WP_000774002.1 or AK40_RS29000 or WP_001995422.1 or AK40_RS19360) or (AK40_RS21760 or WP_000077385.1 or WP_000361275.1) | -
1-pyrroline-5-carboxylate dehydrogenase | L-Glutamate 5-semialdehyde + Water + Nicotinamide adenine dinucleotide -> L-glutamate + 2 proton + Nicotinamide adenine dinucleotide - reduced | cytosol | 1.5.1.12 | AK40_RS26420 | -

Genes: AK40_RS18975, AK40_RS26500, AK40_RS08160, AK40_RS23225, WP_000312969.1, WP_000648372.1, AK40_RS22720, WP_001036338.1, AK40_RS15280, AK40_RS16600, WP_001075278.1, WP_000084880.1, AK40_RS04610, WP_000635324.1, AK40_RS16605, AK40_RS19010, WP_000621721.1, AK40_RS12415, AK40_RS27090, WP_000568754.1, WP_001215271.1, AK40_RS30960, AK40_RS27240, WP_000774002.1, AK40_RS29000, WP_001995422.1, AK40_RS19360, AK40_RS21760, WP_000077385.1, WP_000361275.1, AK40_RS26420

Subsystem: Glutamate metabolism